A KEGG organism pathway
Organism: Luteitalea sp. TBR-22 (Prokaryotes > Bacteria > Acidobacteriota > Luteitalea)
Derived from the reference map by orthology, which does not show that the pathway is active here.

[Reactions]
Catechol => 2-Hydroxymuconate semialdehyde. Catechol + Oxygen <=> 2-Hydroxymuconate semialdehyde (R00816, EC 1.13.11.2). Catalysed by catechol 2,3-dioxygenase: TBR22_A13000.
4-Methylcatechol => 2-Hydroxy-5-methyl-cis,cis-muconic semialdehyde. 4-Methylcatechol + Oxygen <=> 2-Hydroxy-5-methyl-cis,cis-muconic semialdehyde (R05295, EC 1.13.11.2). Catalysed by catechol 2,3-dioxygenase: TBR22_A13000.
2,3-Dihydroxytoluene => 2-Hydroxy-6-keto-2,4-heptadienoate. 2,3-Dihydroxytoluene + Oxygen <=> 2-Hydroxy-6-keto-2,4-heptadienoate (R04089, EC 1.13.11.2). Catalysed by catechol 2,3-dioxygenase: TBR22_A13000.
Phenol => 4-Hydroxybenzoate. 4-Hydroxybenzoate <=> Phenol + CO2 (R01238, EC 4.1.1.61). Catalysed by flavin prenyltransferase: ubiX (TBR22_A33570).
epsilon-Caprolactone => 6-Hydroxyhexanoic acid. epsilon-Caprolactone + H2O <=> 6-Hydroxyhexanoic acid (R03751, EC 3.1.1.17). Catalysed by gluconolactonase: TBR22_A13150.
3-Vinylcatechol => 2-Hydroxy-6-oxoocta-2,4,7-trienoate. 3-Vinylcatechol + Oxygen <=> 2-Hydroxy-6-oxoocta-2,4,7-trienoate (R05404, EC 1.13.11.2). Catalysed by catechol 2,3-dioxygenase: TBR22_A13000.

This pathway is Degradation of aromatic compounds - Luteitalea sp. TBR-22.
KEGG pathway lub01220
Class: Pathway map
